EMBL GEMs Cellulosimicrobium cellulans PSBB019: Glycine and Serine Metabolism
Organism: Cellulosimicrobium cellulans PSBB019
9 reactions and 11 genes.
The model file names no subsystems; reactions are grouped by the subsystem or pathway that their identifiers have in BiGG, VMH, KEGG or MetaCyc, so a group may be only a fragment of its pathway.

1. D-serine dehydrogenase
   NADP+ + D-Serine ⇌ 2-Aminomalonate semialdehyde + H+ + NADPH  (cytosol)
   Genes: WP_087471709.1

2. L-serine dehydrogenase, EC 1.1.1.276
   NADP+ + L-Serine ⇌ 2-Aminomalonate semialdehyde + H+ + NADPH  (cytosol)
   Genes: WP_087471709.1

3. Glycerate kinase, EC 2.7.1.31
   ATP + (R)-Glycerate → D-Glycerate 2-phosphate + ADP + H+  (cytosol)
   Genes: WP_087469638.1

4. Phosphoglycerate dehydrogenase, EC 1.1.1.95
   3-Phospho-D-glycerate + NAD+ → 3-Phosphohydroxypyruvate + H+ + NADH  (cytosol)
   Genes: WP_087471175.1 or WP_087471187.1 or WP_087471799.1

5. Phosphoserine transaminase, EC 2.6.1.52
   3-Phosphohydroxypyruvate + L-Glutamate → 2-Oxoglutarate + O-Phospho-L-serine  (cytosol)
   Genes: WP_087472514.1

6. Phosphoserine phosphatase (L-serine), EC 3.1.3.3
   H2O + O-Phospho-L-serine → Phosphate + L-Serine  (cytosol)
   Genes: WP_087471231.1 or WP_087472279.1

7. Glycine hydroxymethyltransferase, reversible, EC 2.1.2.1
   L-Serine + 5,6,7,8-Tetrahydrofolate ⇌ Glycine + H2O + 5,10-Methylenetetrahydrofolate  (cytosol)
   Genes: WP_087471416.1

8. L-serine deaminase, EC 4.3.1.19
   L-Serine → Ammonium + Pyruvate  (cytosol)
   Genes: WP_087469644.1

9. L-threonine dehydrogenase, EC 1.1.1.103
   NAD+ + L-Threonine → L-2-Amino-3-oxobutanoate + H+ + NADH  (cytosol)
   Genes: WP_087470582.1

Genes: WP_087471709.1, WP_087471416.1, WP_087469638.1, WP_087471175.1, WP_087471187.1, WP_087471799.1, WP_087472514.1, WP_087471231.1, WP_087472279.1, WP_087469644.1, WP_087470582.1